Results_151015_negative_control_0.25_iMM904_NADcorrected_1127_FTHFLm_YPD (tlawrence3/Tasmanian-Devil): Anaplerotic Reactions
Organism: Saccharomyces cerevisiae S288C
3 reactions and 4 genes.
The model file names no subsystems; reactions are grouped by the subsystem or pathway that their identifiers have in BiGG, VMH, KEGG or MetaCyc, so a group may be only a fragment of its pathway.

1. Isocitrate lyase, EC 4.1.3.1
   Isocitrate → Glyoxylate + Succinate  (cytosol)
   Genes: ICL1 [YER065C]

2. Malate synthase, EC 2.3.3.9
   Acetyl_CoA + Glyoxylate + H2O → Coenzyme_A + H + L_Malate  (cytosol)
   Genes: DAL7 [YIR031C] or MLS1 [YNL117W]

3. Inorganic diphosphatase, EC 3.6.1.1
   H2O + Diphosphate → H + 2 Phosphate  (cytosol)
   Genes: IPP1 [YBR011C]